bin1 (pavan-kumar-s/community_modelling): firefly bioluminescence
Organism: an organism or community that the file does not name
17 reactions and 6 genes.

reaction | equation | compartment | EC | gene rule | PMID
rxn00020_c0: cellobiose glucohydrolase | H2O + CELB => 2 beta-D-Glucose | cytosol | 3.2.1.21 | NODE_1_212846_215029 or NODE_1_1331952_1333292 or NODE_1_1137870_1139270 | -
rxn00222_c0: cellobiose glucohydrolase | H2O + CELB => 2 D-Glucose | cytosol | 3.2.1.21 | NODE_1_212846_215029 or NODE_1_1331952_1333292 or NODE_1_1137870_1139270 | -
rxn09978_c0: beta-glucosidase (methyl-alpha-D-glucoside) | H2O + alpha-Methyl-D-glucoside <=> D-Glucose + Methanol | cytosol | 3.2.1.21 | NODE_1_212846_215029 or NODE_1_1331952_1333292 or NODE_1_1137870_1139270 | -
rxn09979_c0: beta-glucosidase | H2O + beta-Methylglucoside <=> D-Glucose + Methanol | cytosol | 3.2.1.21 | NODE_1_212846_215029 or NODE_1_1331952_1333292 or NODE_1_1137870_1139270 | -
rxn03402_c0: beta-D-Glucosyl-2-coumarinate glucohydrolase | H2O + beta-D-Glucosyl-2-coumarinate => D-Glucose + 2-Coumarinate | cytosol | 3.2.1.21 | NODE_1_212846_215029 or NODE_1_1331952_1333292 or NODE_1_1137870_1139270 | -
rxn05824_c0: Acyl-CoA hydrolase | H2O + Acyl-CoA => 2 H+ + CoA + Carboxylic acid | cytosol | 3.1.2.20 | NODE_3_212910_212053 or NODE_3_511655_512056 | -
rxn06403_c0: D-Glucoside glucohydrolase | H2O + D-Glucoside => D-Glucose + ROH | cytosol | 3.2.1.21 | NODE_1_212846_215029 or NODE_1_1331952_1333292 or NODE_1_1137870_1139270 | -
rxn06563_c0: Photinus-luciferin:oxygen 4-oxidoreductase(decarboxylating,ATP-hydrolysing) | O2 + ATP + Photinus luciferin => PPi + 2 H+ + CO2 + AMP + Oxidized Photinus luciferin + hn | cytosol | 1.13.12.7 | NODE_3_380915_384340 | -
rxn06823_c0: Cyanoglycoside glucohydrolase | H2O + Cyanoglycoside => D-Glucose + Cyanohydrin | cytosol | 3.2.1.21 | NODE_1_212846_215029 or NODE_1_1331952_1333292 or NODE_1_1137870_1139270 | -
rxn15007_c0: cellobiose glucohydrolase | H2O + beta-Cellobiose => 2 beta-D-Glucose | cytosol | 3.2.1.21 | NODE_1_212846_215029 or NODE_1_1331952_1333292 or NODE_1_1137870_1139270 | -
rxn15033_c0: cellobiose glucohydrolase | H2O + alpha-Cellobiose => 2 ALPHA-D-GLUCOSE | cytosol | 3.2.1.21 | NODE_1_212846_215029 or NODE_1_1331952_1333292 or NODE_1_1137870_1139270 | -
rxn15501_c0: Cyanoglycoside glucohydrolase | H2O + Cyanoglycoside => beta-D-Glucose + Cyanohydrin | cytosol | 3.2.1.21 | NODE_1_212846_215029 or NODE_1_1331952_1333292 or NODE_1_1137870_1139270 | -
rxn15502_c0: Cyanoglycoside glucohydrolase | H2O + Cyanoglycoside => Cyanohydrin + ALPHA-D-GLUCOSE | cytosol | 3.2.1.21 | NODE_1_212846_215029 or NODE_1_1331952_1333292 or NODE_1_1137870_1139270 | -
rxn15505_c0: beta-D-Glucosyl-2-coumarinate glucohydrolase | H2O + beta-D-Glucosyl-2-coumarinate => beta-D-Glucose + 2-Coumarinate | cytosol | 3.2.1.21 | NODE_1_212846_215029 or NODE_1_1331952_1333292 or NODE_1_1137870_1139270 | -
rxn15506_c0: beta-D-Glucosyl-2-coumarinate glucohydrolase | H2O + beta-D-Glucosyl-2-coumarinate => 2-Coumarinate + ALPHA-D-GLUCOSE | cytosol | 3.2.1.21 | NODE_1_212846_215029 or NODE_1_1331952_1333292 or NODE_1_1137870_1139270 | -
rxn15575_c0: 1,4-beta-D-Glucan glucohydrolase | H2O + Cellulose => beta-D-Glucose | cytosol | 3.2.1.21 | NODE_1_212846_215029 or NODE_1_1331952_1333292 or NODE_1_1137870_1139270 | -
rxn90112_c0: Extracellular cellulose degradation | 499 H2O + Cellulose-e0 => 500 D-Glucose | extracellular space | 3.2.1.21 | NODE_1_212846_215029 or NODE_1_1331952_1333292 or NODE_1_1137870_1139270 | -

Genes: NODE_1_212846_215029, NODE_1_1331952_1333292, NODE_1_1137870_1139270, NODE_3_212910_212053, NODE_3_511655_512056, NODE_3_380915_384340